Path2Models BMID000000140268: Chlorocyclohexane and chlorobenzene degradation
Organism: Salmonella enterica subsp. enterica serovar Typhi str. Ty2
8 reactions and 1 gene.
The model assigns no subsystems; reactions are grouped by the KEGG pathway of their KEGG reaction, so a group may be only a fragment of its pathway. Arrows are two-way because the pipeline did not curate directions.

1. 4-carboxymethylenebut-2-en-4-olide lactonohydrolase (MNXR60298_i), EC 3.1.1.45
   H2O + trans-dienelactone <=> H(+) + maleylacetate  (intracellular)
   Genes: t3330

2. 4-Carboxymethylenebut-2-en-4-olide lactonohydrolase (MNXR10798_i), EC 3.1.1.45
   H2O + 4-carboxylatomethylenebut-2-en-4-olide <=> H(+) + maleylacetate  (intracellular)
   Genes: t3330

3. 4-carboxymethylenebut-2-en-4-olide lactonohydrolase (MNXR60296_i), EC 3.1.1.45
   H2O + 2,5-dichloro-trans-dienelactone <=> H(+) + 2,5-dichloro-4-oxohex-2-enedioate(2-)  (intracellular)
   Genes: t3330

4. R05511 (MNXR16163_i), EC 3.1.1.45
   H2O + cis-2-chloro-4-carboxylatomethylenebut-2-en-1,4-olide <=> H(+) + 2-chloromaleylacetate  (intracellular)
   Genes: t3330

5. Protoanemonin lactonohydrolase (MNXR41907_i), EC 3.1.1.45
   H2O + protoanemonin <=> H(+) + cis-Acetylacrylate  (intracellular)
   Genes: t3330

6. 2,3,5-trichlorodienelactone lactonohydrolase (MNXR61046_i), EC 3.1.1.45
   H2O + 2,3,5-Trichlorodienelactone <=> H(+) + 2,3,5-trichloromaleylacetic acid  (intracellular)
   Genes: t3330

7. 2-Chloro-2,5-dihydro-5-oxofuran-2-acetate lyase (decyclizing) (MNXR6760_i), EC 5.5.1.7
   H(+) + 3-chloro-cis,cis-muconate(2-) <=> (2-chloro-5-oxo-2,5-dihydro-2-furyl)acetate  (intracellular)

8. R04258 (MNXR15616_i), EC 1.13.11.1
   2 H(+) + 3-chloro-cis,cis-muconate(2-) <=> 4-chlorocatechol + dioxygen  (intracellular)